One subsystem of AGORA2 Escherichia coli 2860650, a genome-scale metabolic model of Escherichia coli 2860650, version 2.01: 16 reactions and 18 genes.

1. ATP phosphoribosyltransferase, EC 2.4.2.17
   ATP + 5-Phospho-alpha-D-ribose 1-diphosphate → Diphosphate + 1-(5-Phosphoribosyl)-ATP  (cytosol)
   Genes: 1116022.3.2548_1.peg

2. phosphoribosyl-ATP pyrophosphatase, EC 3.6.1.31
   H2O + 1-(5-Phosphoribosyl)-ATP → H+ + Diphosphate + 1-(5-Phosphoribosyl)-AMP  (cytosol)
   Genes: 1116022.3.2555_5_4.peg

3. phosphoribosyl-AMP cyclohydrolase, EC 3.5.4.19
   H2O + 1-(5-Phosphoribosyl)-AMP → 1-(5-Phosphoribosyl)-5-[(5-phosphoribosylamino)methylideneamino]imidazole-4-carboxamide  (cytosol)
   Genes: 1116022.3.2555_5_4.peg

4. 1-(5-phosphoribosyl)-5-[(5-phosphoribosylamino)methylideneamino)imidazole-4-carboxamide isomerase, EC 5.3.1.16
   1-(5-Phosphoribosyl)-5-[(5-phosphoribosylamino)methylideneamino]imidazole-4-carboxamide ⇌ 5-[(5-phospho-1-deoxyribulos-1-ylamino)methylideneamino]-1-(5-phosphoribosyl)imidazole-4-carboxamide  (cytosol)
   Genes: 1116022.3.2553_6.peg

5. Imidazole-glycerol-3-phosphate synthase, EC 2.4.2.-
   L-glutamine + 5-[(5-phospho-1-deoxyribulos-1-ylamino)methylideneamino]-1-(5-phosphoribosyl)imidazole-4-carboxamide → 5-Amino-1-(5-Phospho-D-ribosyl)imidazole-4-carboxamide + D-erythro-1-(Imidazol-4-yl)glycerol 3-phosphate + L-glutamate + H+  (cytosol)
   Genes: 1116022.3.2552_7.peg

6. imidazoleglycerol-phosphate dehydratase, EC 4.2.1.19
   D-erythro-1-(Imidazol-4-yl)glycerol 3-phosphate → H2O + 3-(Imidazol-4-yl)-2-oxopropyl phosphate  (cytosol)
   Genes: 1116022.3.2551_11_8.peg

7. Histidinol-phosphate aminotransferase (EC 2.6.1.9)
   2-Oxoglutarate + L-Histidinol phosphate ⇌ L-glutamate + 3-(Imidazol-4-yl)-2-oxopropyl phosphate  (cytosol)
   Genes: 1116022.3.2550_9.peg

8. formimidoylglutamase, EC 3.5.3.8
   N-Formimidoyl-L-glutamate + H2O + H+ → Formamide + L-glutamate  (cytosol)
   Genes: EC2860650_RS24070

9. histidinol-phosphatase, EC 3.1.3.15
   H2O + L-Histidinol phosphate → L-Histidinol + phosphate  (cytosol)
   Genes: 1116022.3.2551_11_8.peg

10. histidinol dehydrogenase, EC 1.1.1.23
   H2O + L-Histidinol + 2 NAD+ → 3 H+ + L-histidine + 2 NADH  (cytosol)
   Genes: 1116022.3.2549_15.peg

11. Histidine Decarboxylase, EC 4.1.1.22, 4.1.1.28
   H+ + L-histidine → CO2 + Histamine  (cytosol)
   Genes: EC2860650_RS23815 or WP_001005579.1

12. L-histidinol:NAD+ oxidoreductase
   L-Histidinol + NAD+ ⇌ H+ + L-Histidinal + NADH  (cytosol)
   Genes: (WP_001355813.1 or EC2860650_RS12995) or (EC2860650_RS12995 or WP_001355813.1)

13. L-histidinal:NAD+ oxidoreductase
   H2O + L-Histidinal + NAD+ → 2 H+ + L-histidine + NADH  (cytosol)
   Genes: (EC2860650_RS12995 or WP_001355813.1) or (EC2860650_RS12995 or WP_001355813.1)

14. Imidazole Acetaldeyde Dehydrogenase, EC 1.2.1.3
   H2O + imidazole-4-acetaldehyde + NAD+ → 2 H+ + imidazol-4-ylacetate + NADH  (cytosol)
   Genes: WP_001399189.1 or WP_000183978.1 or WP_000153502.1 or WP_000115948.1

15. iad[c] amidohydrolase, EC 3.5.1.4
   H2O + Indole-3-acetamide → indole-3-acetate + Ammonium  (cytosol)
   Genes: EC2860650_RS03085

16. N-Formyl-L-aspartate amidohydrolase
   H2O + N-Formyl-L-aspartate ⇌ L-aspartate + Formate  (cytosol)
   Genes: EC2860650_RS12105

Genes: 1116022.3.2548_1.peg, EC2860650_RS24070, EC2860650_RS23815, WP_001005579.1, 1116022.3.2549_15.peg, WP_001355813.1, EC2860650_RS12995, 1116022.3.2551_11_8.peg, 1116022.3.2550_9.peg, 1116022.3.2552_7.peg, WP_001399189.1, WP_000183978.1, WP_000153502.1, WP_000115948.1, EC2860650_RS03085, EC2860650_RS12105, 1116022.3.2555_5_4.peg, 1116022.3.2553_6.peg

Subsystem: Histidine metabolism